One subsystem of KBase model GCF_000755145.1, a genome-scale metabolic model of Treponema putidum: 6 reactions and 6 genes.
The model file names no subsystems; reactions are grouped by the subsystem or pathway that their identifiers have in BiGG, VMH, KEGG or MetaCyc, so a group may be only a fragment of its pathway.

1. nitrite transport in via proton symport, reversible
   H+ [extracellular space] + Nitrite [extracellular space] ⇌ H+ [cytosol] + Nitrite [cytosol]
   Genes: JO40_RS07560

2. Cadmium-translocating P-type ATPase, EC 3.6.3.3, 3.6.3.46, 3.A.3.-.-
   H2O [cytosol] + ATP [cytosol] + Cd2+ [cytosol] → ADP [cytosol] + Phosphate [cytosol] + H+ [cytosol] + Cd2+ [extracellular space]
   Genes: JO40_RS09085 and JO40_RS05060

3. zinc transport via ABC system, EC 3.A.1.15.-, 7.2.2.s
   H2O [cytosol] + ATP [cytosol] + Zn2+ [extracellular space] → ADP [cytosol] + Phosphate [cytosol] + Zn2+ [cytosol] + H+ [cytosol]
   Genes: JO40_RS06380 and JO40_RS07805 and JO40_RS06385

4. ATP phosphohydrolase (ferric-ion-transporting), EC 3.6.3.30, 7.2.2.e
   H2O [cytosol] + ATP [cytosol] + fe3 [extracellular space] → ADP [cytosol] + Phosphate [cytosol] + H+ [cytosol] + fe3 [cytosol]

5. Mercury (Hg+2) ABC transporter
   H2O [cytosol] + ATP [cytosol] + Hg2+ [cytosol] → ADP [cytosol] + Phosphate [cytosol] + H+ [cytosol] + Hg2+ [extracellular space]
   Genes: JO40_RS09085 and JO40_RS05060

6. Hydrogen sulfide oxidation
   Sulfate + H+ → 2 O2 + H2S  (cytosol)

Genes: JO40_RS07560, JO40_RS09085, JO40_RS05060, JO40_RS06380, JO40_RS07805, JO40_RS06385

Subsystem: Inorganic Ion Transport and Metabolism